superpathway of chorismate metabolism in an organism or community that the file does not name
Subsystem of Pseudomonas_E_yamanorum_MAG_02_testmultiplegenomes (TheMEMOLab/SalmonMicrobialGenomeAtlas_SMGA), a genome-scale metabolic model of an organism or community that the file does not name. It holds 4 reactions and 2 genes.
The model file names no subsystems; reactions are grouped by the subsystem or pathway that their identifiers have in BiGG, VMH, KEGG or MetaCyc, so a group may be only a fragment of its pathway.

1. GTP 7 8 8 9 dihydrolase, EC 3.5.4.16
   H2O + GTP -> H+ + Formate + 2-Amino-4-hydroxy-6-(erythro-1,2,3-trihydroxypropyl)dihydropteridine triphosphate  (cytosol)
   Genes: Pseudomonas_E_yamanorum_MAG_02__testmultiplegenomes.RAST.CDS.2079

2. 1 4 dihydroxy 2 naphthoate octaprenyltransferase, EC 2.5.1.74
   1,4-Dihydroxy-2-naphthoate + All-trans-Octaprenyl diphosphate -> Diphosphate + CO2 + 2-Demethylmenaquinol 8  (cytosol)
   Genes: unknown gene

3. ADOMET DMK METHYLTRANSFER RXNc, EC 2.1.1.163
   S-Adenosyl-L-methionine + 2-Demethylmenaquinol 8 -> H+ + S-Adenosyl-L-homocysteine + Menaquinol 8  (cytosol)
   Genes: unknown gene

4. 2 OCTAPRENYL METHOXY BENZOQ METH RXNc, EC 2.1.1.201
   S-Adenosyl-L-methionine + 2-Octaprenyl-6-methoxy-1,4-benzoquinol <-> H+ + S-Adenosyl-L-homocysteine + 2-Octaprenyl-3-methyl-6-methoxy- 1,4-benzoquinol  (cytosol)
   Genes: Pseudomonas_E_yamanorum_MAG_02__testmultiplegenomes.RAST.CDS.1085